One subsystem of Path2Models BMID000000142288, a genome-scale metabolic model of Riemerella anatipestifer RA-CH-1: 24 reactions and 23 genes.
The model assigns no subsystems; reactions are grouped by the KEGG pathway of their KEGG reaction, so a group may be only a fragment of its pathway. Arrows are two-way because the pipeline did not curate directions.

- CoA + acetoacetyl-CoA(4-) <-> 2 acetyl-CoA(4-) in the intracellular. Acetyl-CoA:acetyl-CoA C-acetyltransferase (EC 2.3.1.16, 2.3.1.9), encoded by B739_1184.
- dihydrolipoylprotein + acetyl-CoA(4-) <-> CoA + [Dihydrolipoyllysine-residue acetyltransferase] S-acetyldihydrolipoyllysine in the intracellular. acetyl-CoA:enzyme N6-(dihydrolipoyl)lysine S-acetyltransferase (EC 2.3.1.12), encoded by B739_0110 or B739_0109 or B739_1214 or B739_1350 or B739_1540.
- H(+) + [Dihydrolipoyllysine-residue acetyltransferase] S-acetyldihydrolipoyllysine + Thiamine diphosphate <-> 2-Hydroxyethyl-ThPP + Enzyme N6-(lipoyl)lysine in the intracellular. R03270 (EC 1.2.4.1), encoded by B739_0109 or B739_1350 or B739_0110 or B739_1214 or B739_1540.
- H(+) + H(+) + pyruvate + Thiamine diphosphate <-> CO(2) + 2-Hydroxyethyl-ThPP in the intracellular. pyruvate:thiamin diphosphate acetaldehydetransferase (decarboxylating) (EC 1.2.4.1, 2.2.1.6, 4.1.1.1), encoded by B739_0109 or B739_1350 or B739_0110 or B739_1214 or B739_1540.
- CO(2) + ADP + phosphoenolpyruvate <-> ATP + oxaloacetate in the intracellular. ATP:oxaloacetate carboxy-lyase (transphosphorylating;phosphoenolpyruvate-forming) (EC 4.1.1.49), encoded by B739_0784.
- H(+) + NADH(2-) + oxaloacetate <-> NAD(+) + (S)-malate in the intracellular. (S)-malate:NAD+ oxidoreductase (EC 1.1.1.299, 1.1.1.37, 1.1.1.38), encoded by B739_1252.
- H2O + fumarate(2-) <-> (S)-malate in the intracellular. (S)-malate hydro-lyase (fumarate-forming) (EC 4.2.1.2), encoded by B739_0503.
- CO(2) + pyruvate + NADPH <-> NADP(+) + (S)-malate in the intracellular. (S)-Malate:NADP+ oxidoreductase(oxaloacetate-decarboxylating) (EC 1.1.1.38, 1.1.1.39, 1.1.1.40, 4.1.1.3), encoded by B739_0401.
- NAD(+) + (S)-malate <-> NADH(2-) + CO(2) + pyruvate in the intracellular. (S)-malate:NAD+ oxidoreductase (decarboxylating) (EC 1.1.1.38, 1.1.1.39, 1.1.1.40, 4.1.1.3), encoded by B739_0401.
- H(+) + CO(2) + reduced ferredoxin + acetyl-CoA(4-) <-> CoA + oxidized ferredoxin + pyruvate in the intracellular. pyruvate:ferredoxin 2-oxidoreductase (CoA-acetylating) (EC 1.2.7.-, 1.2.7.1), encoded by B739_0109 or B739_0110 or B739_1214 or B739_1350 or B739_1540.
- pyruvate + ATP <-> H(+) + ADP + phosphoenolpyruvate in the intracellular. ATP:pyruvate 2-O-phosphotransferase (EC 2.7.1.40), encoded by B739_0914 or B739_0154.
- pyruvate + ribonucleoside triphosphate <-> ribonucleoside diphosphate + phosphoenolpyruvate in the intracellular. NTP:pyruvate O2-phosphotransferase (EC 2.7.1.40), encoded by B739_0914.
- H(+) + oxaloacetate + phosphate <-> CO(2) + H2O + phosphoenolpyruvate in the intracellular. phosphate:oxaloacetate carboxy-lyase (adding phosphate;phosphoenolpyruvate-forming) (EC 4.1.1.31), encoded by B739_0784.
- H(+) + oxaloacetate + GTP <-> CO(2) + GDP(2-) + phosphoenolpyruvate in the intracellular. GTP:oxaloacetate carboxy-lyase (adding GTP;phosphoenolpyruvate-forming) (EC 4.1.1.32), encoded by B739_0784.
- H(+) + CO(2) + phosphoenolpyruvate + IDP <-> ITP(3-) + oxaloacetate in the intracellular. ITP:oxaloacetate carboxy-lyase (adding ITP; phosphoenolpyruvate-forming) (EC 4.1.1.32, 4.1.1.49), encoded by B739_0784.
- H(+) + oxaloacetate + NADPH <-> NADP(+) + (S)-malate in the intracellular. (S)-malate:NADP+ oxidoreductase (EC 1.1.1.299, 1.1.1.82), encoded by B739_1252.
- H2O + pyruvate + ATP <-> 2 H(+) + AMP + phosphoenolpyruvate + phosphate in the intracellular. ATP:pyruvate,water phosphotransferase (EC 2.7.9.2), encoded by B739_0914.
- CoA + pyruvate <-> acetyl-CoA(4-) + formate in the intracellular. Acetyl-CoA:formate C-acetyltransferase (EC 1.97.1.4, 2.3.1.54), encoded by B739_0109 or B739_0110 or B739_1214 or B739_1350 or B739_1540.
- H(+) + AMP + acetyl-CoA(4-) <-> CoA + acetyl AMP in the intracellular. acetyl adenylate:CoA acetyltransferase (EC 6.2.1.1), encoded by B739_1769.
- H(+) + acetate + ATP <-> diphosphate(3-) + acetyl AMP in the intracellular. ATP:acetate adenylyltransferase (EC 6.2.1.1), encoded by B739_1769.
- H(+) + malonyl-CoA(5-) + ADP + phosphate <-> acetyl-CoA(4-) + ATP + bicarbonate in the intracellular. Acetyl-CoA:carbon-dioxide ligase (ADP-forming) (EC 6.4.1.2), encoded by B739_0888 or B739_0889 or B739_0957 or B739_1031.
- CoA + acetate + ATP <-> acetyl-CoA(4-) + ADP + phosphate in the intracellular. Acetate:CoA ligase (ADP-forming) (EC 6.2.1.13), encoded by B739_1769.
- H(+) + NADH(2-) + Enzyme N6-(lipoyl)lysine <-> dihydrolipoylprotein + NAD(+) in the intracellular. enzyme N6-(dihydrolipoyl)lysine:NAD+ oxidoreductase (EC 1.8.1.4), encoded by B739_1214 or B739_1540 or B739_1611 or B739_1612 or B739_1747 or B739_0109 or B739_0110 or B739_1350.
- succinate(2-) + Ubiquinone <-> Ubiquinol + fumarate(2-) in the intracellular. Succinate:ubiquinone oxidoreductase (EC 1.3.5.1), encoded by B739_1096 or B739_1097 or B739_1098.

Subsystem: Pyruvate metabolism